Lipids in an organism or community that the file does not name
Subsystem of OcolligataOC4 (maureencarey/paradigm), a genome-scale metabolic model of an organism or community that the file does not name. It holds 9 reactions and 1 gene.
The model file names no subsystems; reactions are grouped by the subsystem or pathway that their identifiers have in BiGG, VMH, KEGG or MetaCyc, so a group may be only a fragment of its pathway.

1. Fatty acid  CoA ligase  Iso C140
   ATP + CoA + Fatty acid (Iso-C14:0) => AMP + Iso C140 CoA + Diphosphate  (cytosol)
   Genes: M896_050830-t26_1-p1

2. Fatty acid  CoA ligase  anteiso C150
   ATP + CoA + Fatty acid (Anteiso-C15:0) => AMP + Anteiso C150 CoA + Diphosphate  (cytosol)
   Genes: M896_050830-t26_1-p1

3. Fatty acid  CoA ligase  Iso C160
   ATP + CoA + Fatty acid (iso-C16:0) => AMP + Iso C160 CoA + Diphosphate  (cytosol)
   Genes: M896_050830-t26_1-p1

4. Fatty acid  CoA ligase  Iso C170
   ATP + CoA + Fatty acid (Iso-C17:0) => AMP + Iso C170 CoA + Diphosphate  (cytosol)
   Genes: M896_050830-t26_1-p1

5. Fatty acid  CoA ligase  anteiso C170
   ATP + CoA + Fatty acid (Anteiso-C17:0) => AMP + Anteiso C170 CoA + Diphosphate  (cytosol)
   Genes: M896_050830-t26_1-p1

6. Fatty acid  CoA ligase  anteiso C171
   ATP + CoA + Fatty acid (Anteiso-C17:1) => AMP + Anteiso C171 CoA + Diphosphate  (cytosol)
   Genes: M896_050830-t26_1-p1

7. Fatty acid  CoA ligase  Iso C161
   ATP + CoA + Fatty acid (Iso-C16:1) => AMP + Iso C161 CoA + Diphosphate  (cytosol)
   Genes: M896_050830-t26_1-p1

8. Fatty acid  CoA ligase  Iso C150
   ATP + CoA + Fatty acid (Iso-C15:0) => AMP + Iso C150 CoA + Diphosphate  (cytosol)
   Genes: M896_050830-t26_1-p1

9. Fatty acid  CoA ligase  Iso C171
   ATP + CoA + Fatty acid (Iso-C17:1) => AMP + Iso C171 CoA + Diphosphate  (cytosol)
   Genes: M896_050830-t26_1-p1